Cardiolipin Biosynthesis CL(18:1(11Z)/20:1(11Z)/22:1(13Z)/22:1(13Z)) (SMP0099694, PW100717)

Organism: Drosophila melanogaster
Category: Metabolic

Summary:
Cardiolipin (CL) is an important component of the inner mitochondrial membrane where it constitutes about 20% of the total lipid composition. It is essential for the optimal function of numerous enzymes that are involved in mitochondrial energy metabolism (Wikipedia). Cardiolipin biosynthesis occurs mainly in the mitochondria, but there also exists an alternative synthesis route for CDP-diacylglycerol that takes place in the endoplasmic reticulum. This second route may supplement this pathway. All membrane-localized enzymes are coloured dark green in the image. First, dihydroxyacetone phosphate (or glycerone phosphate) from glycolysis is used by the cytosolic enzyme glycerol-3-phosphate dehydrogenase [NAD(+)] to synthesize sn-glycerol 3-phosphate. Second, the mitochondrial outer membrane enzyme glycerol-3-phosphate acyltransferase esterifies an acyl-group to the sn-1 position of sn-glycerol 3-phosphate to form 1-acyl-sn-glycerol 3-phosphate (lysophosphatidic acid or LPA). Third, the enzyme 1-acyl-sn-glycerol-3-phosphate acyltransferase converts LPA into phosphatidic acid (PA or 1,2-diacyl-sn-glycerol 3-phosphate) by esterifying an acyl-group to the sn-2 position of the glycerol backbone. PA is then transferred to the inner mitochondrial membrane to continue cardiolipin synthesis. Fourth, magnesium-dependent phosphatidate cytidylyltransferase catalyzes the conversion of PA into CDP-diacylglycerol. Fifth, CDP-diacylglycerol--glycerol-3-phosphate 3-phosphatidyltransferase synthesizes phosphatidylglycerophosphate (PGP). Sixth, phosphatidylglycerophosphatase and protein-tyrosine phosphatase dephosphorylates PGP to form phosphatidylglycerol (PG). Last, cardiolipin synthase catalyzes the synthesis of cardiolipin by transferring a phosphatidyl group from a second CDP-diacylglycerol to PG. It requires a divalent metal cation cofactor.

Reactions:
1. NADH + Dihydroxyacetone phosphate + Hydrogen Ion => NAD + Glycerol 3-phosphate; enzyme: Glycerol-3-phosphate dehydrogenase [NAD(+)], cytoplasmic (Gpdh)
2. Glycerol 3-phosphate + cis-Vaccenoyl-CoA => Coenzyme A + LPA(18:1(11Z)/0:0); enzyme: BcDNA.GH07066 (mino)
3. Gondoyl-CoA + LPA(18:1(11Z)/0:0) => Coenzyme A + PA(18:1(11Z)/20:1(11Z)); enzyme: 1-acyl-sn-glycerol-3-phosphate acyltransferase (Agpat1)
4. Transport: PA(18:1(11Z)/20:1(11Z)) [Mitochondrial Outer Membrane] => PA(18:1(11Z)/20:1(11Z)) [Mitochondrial Inner Membrane]
5. Cytidine triphosphate + PA(18:1(11Z)/20:1(11Z)) => Pyrophosphate + CDP-DG(18:1(11Z)/20:1(11Z)); enzyme: Phosphatidate cytidylyltransferase (CdsA-RA); EC 2.7.7.41
6. CDP-DG(18:1(11Z)/20:1(11Z)) + Glycerol 3-phosphate => Cytidine monophosphate + PGP(18:1(11Z)/20:1(11Z)); enzyme: CDP-diacylglycerol--glycerol-3-phosphate 3-phosphatidyltransferase (PL D); EC 2.7.8.5
7. Water + PGP(18:1(11Z)/20:1(11Z)) => PG(18:1(11Z)/20:1(11Z)) + Phosphate; enzyme: Phosphatidylglycerophosphatase and protein-tyrosine phosphatase 1 (PTPMT1)
8. PG(18:1(11Z)/20:1(11Z)) + CDP-DG(22:1(13Z)/22:1(13Z)) => Cytidine monophosphate + CL(18:1(11Z)/20:1(11Z)/22:1(13Z)/22:1(13Z)); enzyme: Probable cardiolipin synthase (CMP-forming) (CLS)

Linked pathways:
Glycolysis via Dihydroxyacetone phosphate

Proteins:
Phosphatidate cytidylyltransferase (CdsA-RA, B6IDT4); BcDNA.GH07066 (mino, Q9Y137); 1-acyl-sn-glycerol-3-phosphate acyltransferase (Agpat1, Q9VYJ4); Glycerol-3-phosphate dehydrogenase [NAD(+)], cytoplasmic (Gpdh, Q9VML0); CDP-diacylglycerol--glycerol-3-phosphate 3-phosphatidyltransferase (PL D, Q9VE36); Phosphatidylglycerophosphatase and protein-tyrosine phosphatase 1 (PTPMT1, Q9VCI6); Probable cardiolipin synthase (CMP-forming) (CLS, Q9VBN4)

Metabolites:
CDP-DG(18:1(11Z)/20:1(11Z)); CDP-DG(22:1(13Z)/22:1(13Z)); CL(18:1(11Z)/20:1(11Z)/22:1(13Z)/22:1(13Z)); Coenzyme A; Cytidine monophosphate; Cytidine triphosphate; Dihydroxyacetone phosphate; Glycerol 3-phosphate; Gondoyl-CoA; Hydrogen Ion; LPA(18:1(11Z)/0:0); NAD; NADH; PA(18:1(11Z)/20:1(11Z)); PG(18:1(11Z)/20:1(11Z)); PGP(18:1(11Z)/20:1(11Z)); Phosphate; Pyrophosphate; Water; cis-Vaccenoyl-CoA